SRR9206002.asm1 (Gibbons-Lab/2021_microbiome_course_data): Transport, Inner Membrane
Organism: an organism or community that the file does not name
168 reactions and 61 genes.
The model file names no subsystems; reactions are grouped by the subsystem or pathway that their identifiers have in BiGG, VMH, KEGG or MetaCyc, so a group may be only a fragment of its pathway.

- 1,2-Diacyl-sn-glycerol (didodecanoyl, n-C12:0) [periplasm] => 1,2-Diacyl-sn-glycerol (didodecanoyl, n-C12:0) [cytosol]. 1,2 diacylglycerol transport via flipping (periplasm to cytoplasm, n-C12:0), no gene assigned.
- 1,2-Diacyl-sn-glycerol (ditetradecanoyl, n-C14:0) [periplasm] => 1,2-Diacyl-sn-glycerol (ditetradecanoyl, n-C14:0) [cytosol]. 1,2 diacylglycerol transport via flipping (periplasm to cytoplasm, n-C14:0), no gene assigned.
- 1,2-Diacyl-sn-glycerol (ditetradec-7-enoyl, n-C14:1) [periplasm] => 1,2-Diacyl-sn-glycerol (ditetradec-7-enoyl, n-C14:1) [cytosol]. 1,2 diacylglycerol transport via flipping (periplasm to cytoplasm, n-C14:1), no gene assigned.
- 1,2-Diacyl-sn-glycerol (dihexadecanoyl, n-C16:0) [periplasm] => 1,2-Diacyl-sn-glycerol (dihexadecanoyl, n-C16:0) [cytosol]. 1,2 diacylglycerol transport via flipping (periplasm to cytoplasm, n-C16:0), no gene assigned.
- 1,2-Diacyl-sn-glycerol (dihexadec-9-enoyl, n-C16:1) [periplasm] => 1,2-Diacyl-sn-glycerol (dihexadec-9-enoyl, n-C16:1) [cytosol]. 1,2 diacylglycerol transport via flipping (periplasm to cytoplasm, n-C16:1), no gene assigned.
- 1,2-Diacyl-sn-glycerol (dioctadecanoyl, n-C18:0) [periplasm] => 1,2-Diacyl-sn-glycerol (dioctadecanoyl, n-C18:0) [cytosol]. 1,2 diacylglycerol transport via flipping (periplasm to cytoplasm, n-C18:0), no gene assigned.
- 1,2-Diacyl-sn-glycerol (dioctadec-11-enoyl, n-C18:1) [periplasm] => 1,2-Diacyl-sn-glycerol (dioctadec-11-enoyl, n-C18:1) [cytosol]. 1,2 diacylglycerol transport via flipping (periplasm to cytoplasm, n-C18:1), no gene assigned.
- 1,4-alpha-D-glucan [periplasm] + ATP [cytosol] + H2O [cytosol] => 1,4-alpha-D-glucan [cytosol] + ADP [cytosol] + H+ [cytosol] + Phosphate [cytosol]. 1,4-alpha-D-glucan transport via ABC system (periplasm), encoded by k141_17_27 or k141_7_18.
- 2,5-diketo-D-gluconate [periplasm] + H+ [periplasm] => 2,5-diketo-D-gluconate [cytosol] + H+ [cytosol]. 2 5 diketo D gluconate transport via proton symport  reversible  periplasm, no gene assigned.
- 2-dodecanoyl-sn-glycerol 3-phosphate [periplasm] => 2-dodecanoyl-sn-glycerol 3-phosphate [cytosol]. 2-Acyl-sn-glycero-3-phosphatidate (n-C12:0) transporter via facilitated diffusion (periplasm), no gene assigned.
- 2-tetradec-7-enoyl-sn-glycerol 3-phosphate [periplasm] => 2-tetradec-7-enoyl-sn-glycerol 3-phosphate [cytosol]. 2-Acyl-sn-glycero-3-phosphatidate (n-C14:1) transporter via facilitated diffusion (periplasm), no gene assigned.
- 2-hexadec-9-enoyl-sn-glycerol 3-phosphate [periplasm] => 2-hexadec-9-enoyl-sn-glycerol 3-phosphate [cytosol]. 2-Acyl-sn-glycero-3-phosphatidate (n-C16:1) transporter via facilitated diffusion (periplasm), no gene assigned.
- 2-Acyl-sn-glycero-3-phosphoethanolamine (n-C12:0) [periplasm] => 2-Acyl-sn-glycero-3-phosphoethanolamine (n-C12:0) [cytosol]. 2-Acyl-sn-glycero-3-phosphoethanolamine (n-C12:0) transporter via facilitated diffusion (periplasm), no gene assigned.
- 2-Acyl-sn-glycero-3-phosphoethanolamine (n-C14:0) [periplasm] => 2-Acyl-sn-glycero-3-phosphoethanolamine (n-C14:0) [cytosol]. 2-Acyl-sn-glycero-3-phosphoethanolamine (n-C14:0) transporter via facilitated diffusion (periplasm), no gene assigned.
- 2-Acyl-sn-glycero-3-phosphoethanolamine (n-C14:1) [periplasm] => 2-Acyl-sn-glycero-3-phosphoethanolamine (n-C14:1) [cytosol]. 2-Acyl-sn-glycero-3-phosphoethanolamine (n-C14:1) transporter via facilitated diffusion (periplasm), no gene assigned.
- 2-Acyl-sn-glycero-3-phosphoethanolamine (n-C16:0) [periplasm] => 2-Acyl-sn-glycero-3-phosphoethanolamine (n-C16:0) [cytosol]. 2-Acyl-sn-glycero-3-phosphoethanolamine (n-C16:0) transporter via facilitated diffusion (periplasm), encoded by k141_25_255.
- 2-Acyl-sn-glycero-3-phosphoethanolamine (n-C16:1) [periplasm] => 2-Acyl-sn-glycero-3-phosphoethanolamine (n-C16:1) [cytosol]. 2-Acyl-sn-glycero-3-phosphoethanolamine (n-C16:1) transporter via facilitated diffusion (periplasm), encoded by k141_25_255.
- 2-Acyl-sn-glycero-3-phosphoethanolamine (n-C18:0) [periplasm] => 2-Acyl-sn-glycero-3-phosphoethanolamine (n-C18:0) [cytosol]. 2-Acyl-sn-glycero-3-phosphoethanolamine (n-C18:0) transporter via facilitated diffusion (periplasm), encoded by k141_25_255.
- 2-Acyl-sn-glycero-3-phosphoethanolamine (n-C18:1) [periplasm] => 2-Acyl-sn-glycero-3-phosphoethanolamine (n-C18:1) [cytosol]. 2-Acyl-sn-glycero-3-phosphoethanolamine (n-C18:1) transporter via facilitated diffusion (periplasm), encoded by k141_25_255.
- 2-Acyl-sn-glycero-3-phosphoglycerol (n-C12:0) [periplasm] => 2-Acyl-sn-glycero-3-phosphoglycerol (n-C12:0) [cytosol]. 2-Acyl-sn-glycero-3-phosphoglycerol (n-C12:0) transporter via facilitated diffusion (periplasm), no gene assigned.
- 2-Acyl-sn-glycero-3-phosphoglycerol (n-C14:0) [periplasm] => 2-Acyl-sn-glycero-3-phosphoglycerol (n-C14:0) [cytosol]. 2-Acyl-sn-glycero-3-phosphoglycerol (n-C14:0) transporter via facilitated diffusion (periplasm), no gene assigned.
- 2-Acyl-sn-glycero-3-phosphoglycerol (n-C14:1) [periplasm] => 2-Acyl-sn-glycero-3-phosphoglycerol (n-C14:1) [cytosol]. 2-Acyl-sn-glycero-3-phosphoglycerol (n-C14:1) transporter via facilitated diffusion (periplasm), no gene assigned.
- 2-Acyl-sn-glycero-3-phosphoglycerol (n-C16:0) [periplasm] => 2-Acyl-sn-glycero-3-phosphoglycerol (n-C16:0) [cytosol]. 2-Acyl-sn-glycero-3-phosphoglycerol (n-C16:0) transporter via facilitated diffusion (periplasm), encoded by k141_25_255.
- 2-Acyl-sn-glycero-3-phosphoglycerol (n-C16:1) [periplasm] => 2-Acyl-sn-glycero-3-phosphoglycerol (n-C16:1) [cytosol]. 2-Acyl-sn-glycero-3-phosphoglycerol (n-C16:1) transporter via facilitated diffusion (periplasm), encoded by k141_25_255.
- 2-Acyl-sn-glycero-3-phosphoglycerol (n-C18:0) [periplasm] => 2-Acyl-sn-glycero-3-phosphoglycerol (n-C18:0) [cytosol]. 2-Acyl-sn-glycero-3-phosphoglycerol (n-C18:0) transporter via facilitated diffusion (periplasm), encoded by k141_25_255.
- 2-Acyl-sn-glycero-3-phosphoglycerol (n-C18:1) [periplasm] => 2-Acyl-sn-glycero-3-phosphoglycerol (n-C18:1) [cytosol]. 2-Acyl-sn-glycero-3-phosphoglycerol (n-C18:1) transporter via facilitated diffusion (periplasm), encoded by k141_25_255.
- 4-Hydroxybenzoate [cytosol] + H+ [periplasm] => 4-Hydroxybenzoate [periplasm] + H+ [cytosol]. 4-hydroxybenzoate transport out via antiporter, encoded by k141_15_239.
- 4 Oxopentanoate [periplasm] + Sodium [periplasm] => 4 Oxopentanoate [cytosol] + Sodium [cytosol]. 4 Oxopentanoate transport via Na symport, no gene assigned.
- N-Acetyl-D-glucosamine [periplasm] + Phosphoenolpyruvate [cytosol] => N-Acetyl-D-glucosamine 6-phosphate [cytosol] + Pyruvate [cytosol]. N-Acetyl-D-glucosamine transport via PEP:Pyr PTS  (periplasm), encoded by k141_28_31 and k141_28_32.
- 2-Aminoethylphosphonate [periplasm] + ATP [cytosol] + H2O [cytosol] => 2-Aminoethylphosphonate [cytosol] + ADP [cytosol] + H+ [cytosol] + Phosphate [cytosol]. AEP transport via ABC system periplasm, encoded by k141_8_177.
- D-Alanyl-D-alanine [periplasm] + ATP [cytosol] + H2O [cytosol] => ADP [cytosol] + D-Alanyl-D-alanine [cytosol] + H+ [cytosol] + Phosphate [cytosol]. D-alanyl-D-alanine (DalaDala) transport via ABC system (periplasm), encoded by (k141_15_72 and k141_8_159 and k141_8_161) or (k141_25_262 and k141_8_159 and k141_8_161) or (k141_15_71 and k141_25_262 and k141_8_160 and k141_8_161) or (k141_16_96 and k141_25_262 and k141_8_159 and k141_8_160) or (k141_15_71 and k141_25_262 and k141_8_159 and k141_8_160 and k141_8_161).
- L-Alanine [periplasm] + ATP [cytosol] + H2O [cytosol] => ADP [cytosol] + L-Alanine [cytosol] + H+ [cytosol] + Phosphate [cytosol]. L-alanine transport via ABC system (periplasm), encoded by k141_16_103 or (k141_16_103 and k141_17_37).
- L-Alanine [periplasm] + H+ [periplasm] => L-Alanine [cytosol] + H+ [cytosol]. L-alanine transport in via proton symport (periplasm), encoded by k141_43_127.
- L-Alanine [periplasm] + Sodium [periplasm] => L-Alanine [cytosol] + Sodium [cytosol]. L-alanine transport in via sodium symport (periplasm), encoded by k141_8_5.
- Ampicillin [periplasm] => Ampicillin [cytosol]. Ampicilin transport  periplasm, no gene assigned.
- L-Arabinose [periplasm] + H+ [periplasm] => L-Arabinose [cytosol] + H+ [cytosol]. L-arabinose transport via proton symport (periplasm), encoded by k141_25_176.
- L-Arginine [periplasm] + ATP [cytosol] + H2O [cytosol] => ADP [cytosol] + L-Arginine [cytosol] + H+ [cytosol] + Phosphate [cytosol]. L-arginine transport via ABC system (periplasm) (EC 3.6.3.21), encoded by k141_43_282 or k141_8_177 or (k141_41_26 and k141_43_281) or (k141_43_281 and k141_43_282).
- L-Aspartate [periplasm] + ATP [cytosol] + H2O [cytosol] => ADP [cytosol] + L-Aspartate [cytosol] + H+ [cytosol] + Phosphate [cytosol]. L-aspartate transport via ABC system (periplasm) (EC 3.6.3.21), encoded by k141_25_259 or k141_43_282 or (k141_43_281 and k141_43_282).
- L-Aspartate [periplasm] <=> L-Aspartate [cytosol]. L-aspartate uptake via facillitated diffusion, encoded by k141_7_150.
- ATP [cytosol] + H2O [cytosol] + Bicarbonate [periplasm] => ADP [cytosol] + H+ [cytosol] + Bicarbonate [cytosol] + Phosphate [cytosol]. Bicarbonate transport via ABC system (periplasm), encoded by k141_29_80.
- ATP [cytosol] + Calcium [periplasm] + H2O [cytosol] => ADP [cytosol] + Calcium [cytosol] + H+ [cytosol] + Phosphate [cytosol]. Calcium transport via ABC system (periplasm) (EC 3.6.3.8), encoded by k141_36_40.
- Cadmium [cytosol] + H+ [periplasm] + Potassium [periplasm] => Cadmium [periplasm] + H+ [cytosol] + Potassium [cytosol]. Cadmium (Cd+2) transport out via proton antiport (periplasm), encoded by k141_22_21.
- ATP [cytosol] + Cys Gly [periplasm] + H2O [cytosol] => ADP [cytosol] + Cys Gly [cytosol] + H+ [cytosol] + Phosphate [cytosol]. L-Cysteinylglycine (Cys-Gly) transport via ABC system (periplasm), encoded by (k141_15_71 and k141_25_262 and k141_8_160 and k141_8_161) or (k141_16_96 and k141_25_262 and k141_8_159 and k141_8_160) or (k141_15_71 and k141_25_262 and k141_8_159 and k141_8_160 and k141_8_161).
- N,N'-diacetylchitobiose [periplasm] + Phosphoenolpyruvate [cytosol] => Diacetylchitobiose-6-phosphate [cytosol] + Pyruvate [cytosol]. Chitobiose transport via PEP:Pyr PTS (periplasm), encoded by k141_28_31 or (k141_28_31 and k141_28_32).
- Chloramphenicol [periplasm] => Chloramphenicol [cytosol]. Chloramphenicol transport via diffusion  periplasm to cytosol, no gene assigned.
- CO2 [periplasm] <=> CO2 [cytosol]. CO2 transporter via diffusion (periplasm), spontaneous (no gene).
- Co2+ [cytosol] + H+ [periplasm] + Potassium [periplasm] => Co2+ [periplasm] + H+ [cytosol] + Potassium [cytosol]. Cobalt transport out via proton antiporter (periplasm), encoded by k141_22_21.
- ATP [cytosol] + Copper [periplasm] + H2O [cytosol] => ADP [cytosol] + Copper [cytosol] + H+ [cytosol] + Phosphate [cytosol]. Copper transport via ABC system (periplasm) (EC 3.6.3.4), encoded by k141_7_106.
- Hydrogen cyanide [periplasm] + H+ [periplasm] => Hydrogen cyanide [cytosol] + H+ [cytosol]. Cyanate transport via proton symport  periplasm, encoded by k141_15_214.
- Carbon monoxide [periplasm] <=> Carbon monoxide [cytosol]. Co transport via diffusion (periplasm to cytosol), spontaneous (no gene).
- D-Alanine [periplasm] + ATP [cytosol] + H2O [cytosol] => ADP [cytosol] + D-Alanine [cytosol] + H+ [cytosol] + Phosphate [cytosol]. D-alanine transport via ABC peptide transporter, encoded by k141_17_37.
- Deoxyribose [periplasm] + H+ [periplasm] => Deoxyribose [cytosol] + H+ [cytosol]. Deoxy D ribose transport via proton symport periplasm, encoded by k141_15_56.
- 1-deoxy-D-xylulose [periplasm] + H+ [periplasm] => 1-deoxy-D-xylulose [cytosol] + H+ [cytosol]. 1-deoxy-d-xyluose transport, no gene assigned.
- Iron (Fe3+) [periplasm] + GTP [cytosol] + H2O [cytosol] => Iron (Fe3+) [cytosol] + GDP [cytosol] + H+ [cytosol] + Phosphate [cytosol]. Iron (III) transport via ABC system (GTP) (periplasm), encoded by k141_22_51.
- ATP [cytosol] + Enterochelin [cytosol] + H2O [cytosol] => ADP [cytosol] + Enterochelin [periplasm] + H+ [cytosol] + Phosphate [cytosol]. Enterochelin transport2 via ABC system periplasm, encoded by k141_8_173.
- Formamide [cytosol] <=> Formamide [periplasm]. Formamide transport, no gene assigned.
- D-Fructose [periplasm] + Phosphoenolpyruvate [cytosol] => D-Fructose 6-phosphate [cytosol] + Pyruvate [cytosol]. Fructose transport via PEP:Pyr PTS (f6p generating) (periplasm), encoded by k141_28_31 and k141_28_32.
- D-Fructose [periplasm] + Phosphoenolpyruvate [cytosol] => D-Fructose 1-phosphate [cytosol] + Pyruvate [cytosol]. D-fructose transport via PEP:Pyr PTS (periplasm), encoded by k141_28_31 or (k141_28_31 and k141_28_32).
- Fumarate [periplasm] <=> Fumarate [cytosol]. Fumarate transport via diffusion in (periplasm), encoded by k141_7_150.
- ATP [cytosol] + D-Galactose [periplasm] + H2O [cytosol] => ADP [cytosol] + D-Galactose [cytosol] + H+ [cytosol] + Phosphate [cytosol]. D-galactose transport via ABC system (periplasm) (EC 3.6.3.17), encoded by k141_29_40.
- D-Galactose [periplasm] + H+ [periplasm] => D-Galactose [cytosol] + H+ [cytosol]. D-galactose transport in via proton symport (periplasm), encoded by k141_25_176.
- ATP [cytosol] + D-Glucose [periplasm] + H2O [cytosol] => ADP [cytosol] + D-Glucose [cytosol] + H+ [cytosol] + Phosphate [cytosol]. D-glucose transport via ABC system (periplasm) (EC 3.6.3.17), encoded by k141_25_233.
- D-Glucose [periplasm] + Phosphoenolpyruvate [cytosol] => D-Glucose 6-phosphate [cytosol] + Pyruvate [cytosol]. D-glucose transport via PEP:Pyr PTS (periplasm), encoded by k141_28_31 and k141_28_32.
- D-Glucose [periplasm] + H+ [periplasm] => D-Glucose [cytosol] + H+ [cytosol]. D-glucose transport in via proton symport (periplasm), encoded by k141_25_176.
- ATP [cytosol] + L-Glutamine [periplasm] + H2O [cytosol] => ADP [cytosol] + L-Glutamine [cytosol] + H+ [cytosol] + Phosphate [cytosol]. L-glutamine transport via ABC system (periplasm) (EC 3.6.3.21), encoded by k141_43_281 and k141_43_282.
- 4-Aminobutanoate [cytosol] + L-Glutamate [periplasm] <=> 4-Aminobutanoate [periplasm] + L-Glutamate [cytosol]. 4-aminobutyrate/glutamate antiport (periplasm), encoded by k141_8_2.
- ATP [cytosol] + L-Glutamate [periplasm] + H2O [cytosol] => ADP [cytosol] + L-Glutamate [cytosol] + H+ [cytosol] + Phosphate [cytosol]. L-glutamate transport via ABC system (periplasm) (EC 3.6.3.21), encoded by k141_25_259 or k141_43_282 or (k141_43_281 and k141_43_282).
- Glycine betaine [cytosol] + H+ [periplasm] => Glycine betaine [periplasm] + H+ [cytosol]. Glycine betaine transport via proton antiport (periplasm), no gene assigned.
- Glycerol [cytosol] <=> Glycerol [periplasm]. Glycerol transport via channel (periplasm), spontaneous (no gene).
- Bicarbonate [periplasm] + Sodium [periplasm] => Bicarbonate [cytosol] + Sodium [cytosol]. Bicarbonate transport (Na/HCO3 cotransport periplasme), encoded by k141_7_150.
- H2O [periplasm] <=> H2O [cytosol]. H2O transport via diffusion (periplasm), spontaneous (no gene).
- Hydrogen [periplasm] <=> Hydrogen [cytosol]. Hydrogen transport diffusion (periplasm), encoded by (k141_15_355 and k141_43_113) (can also be spontaneous).
- Mercury charged 2 [periplasm] => Mercury charged 2 [cytosol]. Mercury  Hg2  transport via diffusion  periplasm to cytoplasm, no gene assigned.
- ATP [cytosol] + H2O [cytosol] + L-Histidine [periplasm] => ADP [cytosol] + H+ [cytosol] + L-Histidine [cytosol] + Phosphate [cytosol]. L-histidine transport via ABC system (periplasm) (EC 3.6.3.21), encoded by k141_16_103 or k141_43_282.
- ATP [cytosol] + H2O [cytosol] + Potassium [periplasm] => ADP [cytosol] + H+ [periplasm] + Potassium [cytosol] + Phosphate [cytosol]. H+/K+ gastric/non-gastric P-ATPase and ABC ATPase (periplasm) (EC 3.6.3.10, 3.6.3.12), encoded by k141_16_260 and k141_17_10 and k141_17_9.
- ATP [cytosol] + H2O [cytosol] + L-Isoleucine [periplasm] => ADP [cytosol] + H+ [cytosol] + L-Isoleucine [cytosol] + Phosphate [cytosol]. L-isoleucine transport via ABC system (periplasm), encoded by k141_16_103 or k141_17_37 or k141_43_282 or (k141_16_103 and k141_17_37).
- H+ [periplasm] + Indole [periplasm] => H+ [cytosol] + Indole [cytosol]. Indole transport via proton symport, irreversible (periplasm), encoded by k141_7_93 or (k141_7_92 and k141_7_93).
- Myo-Inositol [periplasm] + Sodium [periplasm] => Myo-Inositol [cytosol] + Sodium [cytosol]. Na+/myo-inositol symporter (periplasm), encoded by k141_7_11.
- L-alanine-L-glutamate [periplasm] + H+ [periplasm] => L-alanine-L-glutamate [cytosol] + H+ [cytosol]. L-alanyl-L-glutamate transport in via proton symport (periplasm), encoded by k141_43_127.
- L-Cysteate [periplasm] + ATP [cytosol] + H2O [cytosol] => L-Cysteate [cytosol] + ADP [cytosol] + H+ [cytosol] + Phosphate [cytosol]. L-cysteate transport via ABC system (periplasm), encoded by k141_29_80 or (k141_25_186 and k141_25_187 and k141_29_81).
- ATP [cytosol] + H2O [cytosol] + L-Leucine [periplasm] => ADP [cytosol] + H+ [cytosol] + L-Leucine [cytosol] + Phosphate [cytosol]. L-leucine transport via ABC system (periplasm), encoded by k141_16_103 or k141_17_37 or k141_43_282 or (k141_16_103 and k141_17_37).
- ATP [cytosol] + H2O [cytosol] + L-Lysine [periplasm] => ADP [cytosol] + H+ [cytosol] + L-Lysine [cytosol] + Phosphate [cytosol]. L-lysine transport via ABC system (periplasm) (EC 3.6.3.21), encoded by k141_43_282 or (k141_41_26 and k141_43_281) or (k141_43_281 and k141_43_282).
- ATP [cytosol] + H2O [cytosol] + Maltohexaose [periplasm] => ADP [cytosol] + H+ [cytosol] + Maltohexaose [cytosol] + Phosphate [cytosol]. Maltohexaose transport via ABC system (periplasm), encoded by k141_17_27 or k141_7_18.
- ATP [cytosol] + H2O [cytosol] + Maltose [periplasm] => ADP [cytosol] + H+ [cytosol] + Maltose [cytosol] + Phosphate [cytosol]. Maltose transport via ABC system (periplasm) (EC 3.6.3.19), encoded by k141_17_27 or k141_7_18.
- Maltose [periplasm] + Phosphoenolpyruvate [cytosol] => Maltose 6'-phosphate [cytosol] + Pyruvate [cytosol]. Maltose transport via PEP:Pyr PTS (periplasm), encoded by k141_28_31 and k141_28_32.
- D-Mannose [periplasm] + Phosphoenolpyruvate [cytosol] => D-Mannose 6-phosphate [cytosol] + Pyruvate [cytosol]. D-mannose transport via PEP:Pyr PTS (periplasm), encoded by k141_28_31 and k141_28_32.
- Methanol [periplasm] <=> Methanol [cytosol]. Methanol reversible transport via diffusion (periplasm), spontaneous (no gene).
- ATP [cytosol] + H2O [cytosol] + L-Methionine [periplasm] => ADP [cytosol] + H+ [cytosol] + L-Methionine [cytosol] + Phosphate [cytosol]. L-methionine transport via ABC system (periplasm), encoded by k141_43_282 or k141_8_115.
- H+ [periplasm] + Magnesium [periplasm] => H+ [cytosol] + Magnesium [cytosol]. Magnesium transport in via proton symport (periplasm), encoded by k141_17_64.
- H+ [periplasm] + Manganese [periplasm] => H+ [cytosol] + Manganese [cytosol]. Manganese (Mn+2) transport in via proton symport (periplasm), encoded by k141_8_26 and k141_8_27.
- ATP [cytosol] + H2O [cytosol] + Methanesulfonate [periplasm] => ADP [cytosol] + H+ [cytosol] + Methanesulfonate [cytosol] + Phosphate [cytosol]. Methanesulfonate transport via ABC system (periplasm), encoded by k141_25_187 or k141_29_80 or k141_41_55 or (k141_25_186 and k141_25_187 and k141_29_81).
- M-Xylene [periplasm] <=> M-Xylene [cytosol]. Passive diffusion, no gene assigned.
- H+ [periplasm] + Potassium [periplasm] + Nickel [cytosol] => H+ [cytosol] + Potassium [cytosol] + Nickel [periplasm]. Nickel transport out via antiport (periplasm), encoded by k141_22_21.
- ATP [cytosol] + H2O [cytosol] + Nitrate [periplasm] => ADP [cytosol] + H+ [cytosol] + Nitrate [cytosol] + Phosphate [cytosol]. Nitrate transport via ABC system (periplasm) (EC 3.6.3.26), encoded by k141_29_80 or (k141_25_187 and k141_29_80) or (k141_29_80 and k141_29_81).
- ATP [cytosol] + H2O [cytosol] + Ornithine [periplasm] => ADP [cytosol] + H+ [cytosol] + Ornithine [cytosol] + Phosphate [cytosol]. Ornithine transport via ABC system (periplasm) (EC 3.6.3.21), encoded by k141_41_26 and k141_43_281.
- ATP [cytosol] + H2O [cytosol] + 1,2-didodecanoyl-sn-glycerol 3-phosphate [cytosol] => ADP [cytosol] + H+ [cytosol] + 1,2-didodecanoyl-sn-glycerol 3-phosphate [periplasm] + Phosphate [cytosol]. Phosphatidate transport via ABC system (n-C12:0, periplasm), encoded by k141_8_173 or k141_8_174.
- ATP [cytosol] + H2O [cytosol] + 1,2-ditetradecanoyl-sn-glycerol 3-phosphate [cytosol] => ADP [cytosol] + H+ [cytosol] + 1,2-ditetradecanoyl-sn-glycerol 3-phosphate [periplasm] + Phosphate [cytosol]. Phosphatidate transport via ABC system (n-C14:0, periplasm), encoded by k141_8_174.
- ATP [cytosol] + H2O [cytosol] + 1,2-ditetradec-7-enoyl-sn-glycerol 3-phosphate [cytosol] => ADP [cytosol] + H+ [cytosol] + 1,2-ditetradec-7-enoyl-sn-glycerol 3-phosphate [periplasm] + Phosphate [cytosol]. Phosphatidate transport via ABC system (n-C14:1, periplasm), encoded by k141_8_174.
- ATP [cytosol] + H2O [cytosol] + 1,2-dihexadecanoyl-sn-glycerol 3-phosphate [cytosol] => ADP [cytosol] + H+ [cytosol] + 1,2-dihexadecanoyl-sn-glycerol 3-phosphate [periplasm] + Phosphate [cytosol]. Phosphatidate transport via ABC system (n-C16:0, periplasm), encoded by k141_8_173 or k141_8_174.
- ATP [cytosol] + H2O [cytosol] + 1,2-dihexadec-9-enoyl-sn-glycerol 3-phosphate [cytosol] => ADP [cytosol] + H+ [cytosol] + 1,2-dihexadec-9-enoyl-sn-glycerol 3-phosphate [periplasm] + Phosphate [cytosol]. Phosphatidate transport via ABC system (n-C16:1, periplasm), encoded by k141_8_173 or k141_8_174.
- ATP [cytosol] + H2O [cytosol] + 1,2-dioctadecanoyl-sn-glycerol 3-phosphate [cytosol] => ADP [cytosol] + H+ [cytosol] + 1,2-dioctadecanoyl-sn-glycerol 3-phosphate [periplasm] + Phosphate [cytosol]. Phosphatidate transport via ABC system (n-C18:0, periplasm), encoded by k141_8_173 or k141_8_174.
- ATP [cytosol] + H2O [cytosol] + 1,2-dioctadec-11-enoyl-sn-glycerol 3-phosphate [cytosol] => ADP [cytosol] + H+ [cytosol] + 1,2-dioctadec-11-enoyl-sn-glycerol 3-phosphate [periplasm] + Phosphate [cytosol]. Phosphatidate transport via ABC system (n-C18:1, periplasm), encoded by k141_8_173 or k141_8_174.
- Sodium [periplasm] + Phenylacetic acid [periplasm] <=> Sodium [cytosol] + Phenylacetic acid [cytosol]. Phenylacetic acid transport via sodium symport MSF, no gene assigned.
- ATP [cytosol] + H2O [cytosol] + Phosphatidylethanolamine (didodecanoyl, n-C12:0) [cytosol] => ADP [cytosol] + H+ [cytosol] + Phosphatidylethanolamine (didodecanoyl, n-C12:0) [periplasm] + Phosphate [cytosol]. Phosphatidylethanolamine transport via ABC system (n-C12:0, periplasm), encoded by k141_8_173 or k141_8_174.
- ATP [cytosol] + H2O [cytosol] + Phosphatidylethanolamine (ditetradecanoyl, n-C14:0) [cytosol] => ADP [cytosol] + H+ [cytosol] + Phosphatidylethanolamine (ditetradecanoyl, n-C14:0) [periplasm] + Phosphate [cytosol]. Phosphatidylethanolamine transport via ABC system (n-C14:0, periplasm), encoded by k141_8_173 or k141_8_174.
- ATP [cytosol] + H2O [cytosol] + Phosphatidylethanolamine (ditetradec-7-enoyl, n-C14:1) [cytosol] => ADP [cytosol] + H+ [cytosol] + Phosphatidylethanolamine (ditetradec-7-enoyl, n-C14:1) [periplasm] + Phosphate [cytosol]. Phosphatidylethanolamine transport via ABC system (n-C14:1, periplasm), encoded by k141_8_173 or k141_8_174.
- ATP [cytosol] + H2O [cytosol] + Phosphatidylethanolamine (dihexadecanoyl, n-C16:0) [cytosol] => ADP [cytosol] + H+ [cytosol] + Phosphatidylethanolamine (dihexadecanoyl, n-C16:0) [periplasm] + Phosphate [cytosol]. Phosphatidylethanolamine transport via ABC system (n-C16:0, periplasm), encoded by k141_8_173 or k141_8_174.
- ATP [cytosol] + H2O [cytosol] + Phosphatidylethanolamine (dihexadec-9enoyl, n-C16:1) [cytosol] => ADP [cytosol] + H+ [cytosol] + Phosphatidylethanolamine (dihexadec-9enoyl, n-C16:1) [periplasm] + Phosphate [cytosol]. Phosphatidylethanolamine transport via ABC system (n-C16:1, periplasm), encoded by k141_8_173 or k141_8_174.
- ATP [cytosol] + H2O [cytosol] + Phosphatidylethanolamine (dioctadecanoyl, n-C18:0) [cytosol] => ADP [cytosol] + H+ [cytosol] + Phosphatidylethanolamine (dioctadecanoyl, n-C18:0) [periplasm] + Phosphate [cytosol]. Phosphatidylethanolamine transport via ABC system (n-C18:0, periplasm), encoded by k141_8_173 or k141_8_174.
- ATP [cytosol] + H2O [cytosol] + Phosphatidylethanolamine (dioctadec-11-enoyl, n-C18:1) [cytosol] => ADP [cytosol] + H+ [cytosol] + Phosphatidylethanolamine (dioctadec-11-enoyl, n-C18:1) [periplasm] + Phosphate [cytosol]. Phosphatidylethanolamine transport via ABC system (n-C18:1, periplasm), encoded by k141_8_173 or k141_8_174.
- ATP [cytosol] + H2O [cytosol] + Phosphatidylglycerol (didodecanoyl, n-C12:0) [cytosol] => ADP [cytosol] + H+ [cytosol] + Phosphatidylglycerol (didodecanoyl, n-C12:0) [periplasm] + Phosphate [cytosol]. Phosphatidylglycerol transport via ABC system (n-C12:0, periplasm), encoded by k141_8_173 or k141_8_174.
- ATP [cytosol] + H2O [cytosol] + Phosphatidylglycerol (ditetradecanoyl, n-C14:0) [cytosol] => ADP [cytosol] + H+ [cytosol] + Phosphatidylglycerol (ditetradecanoyl, n-C14:0) [periplasm] + Phosphate [cytosol]. Phosphatidylglycerol transport via ABC system (n-C14:0, periplasm), encoded by k141_8_173 or k141_8_174.
- ATP [cytosol] + H2O [cytosol] + Phosphatidylglycerol (ditetradec-7-enoyl, n-C14:1) [cytosol] => ADP [cytosol] + H+ [cytosol] + Phosphatidylglycerol (ditetradec-7-enoyl, n-C14:1) [periplasm] + Phosphate [cytosol]. Phosphatidylglycerol transport via ABC system (n-C14:1, periplasm), encoded by k141_8_173 or k141_8_174.
- ATP [cytosol] + H2O [cytosol] + Phosphatidylglycerol (dihexadecanoyl, n-C16:0) [cytosol] => ADP [cytosol] + H+ [cytosol] + Phosphatidylglycerol (dihexadecanoyl, n-C16:0) [periplasm] + Phosphate [cytosol]. Phosphatidylglycerol transport via ABC system (n-C16:0, periplasm), encoded by k141_8_173 or k141_8_174.
- ATP [cytosol] + H2O [cytosol] + Phosphatidylglycerol (dihexadec-9-enoyl, n-C16:1) [cytosol] => ADP [cytosol] + H+ [cytosol] + Phosphatidylglycerol (dihexadec-9-enoyl, n-C16:1) [periplasm] + Phosphate [cytosol]. Phosphatidylglycerol transport via ABC system (n-C16:1, periplasm), encoded by k141_8_173 or k141_8_174.
- ATP [cytosol] + H2O [cytosol] + Phosphatidylglycerol (dioctadecanoyl, n-C18:0) [cytosol] => ADP [cytosol] + H+ [cytosol] + Phosphatidylglycerol (dioctadecanoyl, n-C18:0) [periplasm] + Phosphate [cytosol]. Phosphatidylglycerol transport via ABC system (n-C18:0, periplasm), encoded by k141_8_173 or k141_8_174.
- ATP [cytosol] + H2O [cytosol] + Phosphatidylglycerol (dioctadec-11-enoyl, n-C18:1) [cytosol] => ADP [cytosol] + H+ [cytosol] + Phosphatidylglycerol (dioctadec-11-enoyl, n-C18:1) [periplasm] + Phosphate [cytosol]. Phosphatidylglycerol transport via ABC system (n-C18:1, periplasm), encoded by k141_8_173 or k141_8_174.
- ATP [cytosol] + H2O [cytosol] + Phosphatidylglycerophosphate (didodecanoyl, n-C12:0) [cytosol] => ADP [cytosol] + H+ [cytosol] + Phosphatidylglycerophosphate (didodecanoyl, n-C12:0) [periplasm] + Phosphate [cytosol]. Phosphatidylglycerophosphate transport via ABC system (n-C12:0, periplasm), encoded by k141_8_173 or k141_8_174.
- ATP [cytosol] + H2O [cytosol] + Phosphatidylglycerophosphate (ditetradecanoyl, n-C14:0) [cytosol] => ADP [cytosol] + H+ [cytosol] + Phosphatidylglycerophosphate (ditetradecanoyl, n-C14:0) [periplasm] + Phosphate [cytosol]. Phosphatidylglycerophosphate transport via ABC system (n-C14:0, periplasm), encoded by k141_8_173 or k141_8_174.
- ATP [cytosol] + H2O [cytosol] + Phosphatidylglycerophosphate (ditetradec-7-enoyl, n-C14:1) [cytosol] => ADP [cytosol] + H+ [cytosol] + Phosphatidylglycerophosphate (ditetradec-7-enoyl, n-C14:1) [periplasm] + Phosphate [cytosol]. Phosphatidylglycerophosphate transport via ABC system (n-C14:1, periplasm), encoded by k141_8_173 or k141_8_174.
- ATP [cytosol] + H2O [cytosol] + Phosphatidylglycerophosphate (dihexadecanoyl, n-C16:0) [cytosol] => ADP [cytosol] + H+ [cytosol] + Phosphatidylglycerophosphate (dihexadecanoyl, n-C16:0) [periplasm] + Phosphate [cytosol]. Phosphatidylglycerophosphate transport via ABC system (n-C16:0, periplasm), encoded by k141_8_173 or k141_8_174.
- ATP [cytosol] + H2O [cytosol] + Phosphatidylglycerophosphate (dihexadec-9-enoyl, n-C16:1) [cytosol] => ADP [cytosol] + H+ [cytosol] + Phosphatidylglycerophosphate (dihexadec-9-enoyl, n-C16:1) [periplasm] + Phosphate [cytosol]. Phosphatidylglycerophosphate transport via ABC system (n-C16:1, periplasm), encoded by k141_8_173 or k141_8_174.
- ATP [cytosol] + H2O [cytosol] + Phosphatidylglycerophosphate (dioctadecanoyl, n-C18:0) [cytosol] => ADP [cytosol] + H+ [cytosol] + Phosphatidylglycerophosphate (dioctadecanoyl, n-C18:0) [periplasm] + Phosphate [cytosol]. Phosphatidylglycerophosphate transport via ABC system (n-C18:0, periplasm), encoded by k141_8_173 or k141_8_174.
- ATP [cytosol] + H2O [cytosol] + Phosphatidylglycerophosphate (dioctadec-11-enoyl, n-C18:1) [cytosol] => ADP [cytosol] + H+ [cytosol] + Phosphatidylglycerophosphate (dioctadec-11-enoyl, n-C18:1) [periplasm] + Phosphate [cytosol]. Phosphatidylglycerophosphate transport via ABC system (n-C18:1, periplasm), encoded by k141_8_173 or k141_8_174.
- H2O [cytosol] + Diphosphate [cytosol] => H+ [periplasm] + 2 Phosphate [cytosol]. Inorganic diphosphatase (one proton translocation) (periplasm) (EC 3.6.1.1), encoded by k141_43_201.
- Sodium [periplasm] + Propionate (n-C3:0) [periplasm] => Sodium [cytosol] + Propionate (n-C3:0) [cytosol]. Na+/Propionate symporter (periplasm), encoded by k141_7_11.
- ATP [cytosol] + H2O [cytosol] + L-Proline [periplasm] => ADP [cytosol] + H+ [cytosol] + Phosphate [cytosol] + L-Proline [cytosol]. L-proline transport via ABC system (periplasm), encoded by k141_16_103 or k141_43_282 or k141_8_177.
- H+ [periplasm] + L-Proline [periplasm] => H+ [cytosol] + L-Proline [cytosol]. L-proline reversible transport via proton symport (periplasm), encoded by k141_16_145.
- Sodium [periplasm] + L-Proline [periplasm] => Sodium [cytosol] + L-Proline [cytosol]. Na+/Proline-L symporter (periplasm), encoded by k141_7_11.
- ATP [cytosol] + H2O [cytosol] + Putrescine [periplasm] => ADP [cytosol] + H+ [cytosol] + Phosphate [cytosol] + Putrescine [cytosol]. Putrescine transport via ABC system (periplasm) (EC 3.6.3.31), encoded by k141_25_233 or k141_25_236 or k141_29_80 or k141_41_55 or k141_7_18 or k141_8_177.
- P-methyltoluene [periplasm] => P-methyltoluene [cytosol]. P methyltoluene passive diffusion, no gene assigned.
- 3 Hydroxytetradecanoic acid [periplasm] <=> 3 Hydroxytetradecanoic acid [cytosol]. R 3 Hydroxy acid transport diffusion C140   periplasm, no gene assigned.
- ATP [cytosol] + H2O [cytosol] + D-Ribose [periplasm] => ADP [cytosol] + H+ [cytosol] + Phosphate [cytosol] + D-Ribose [cytosol]. D-ribose transport via ABC system (periplasm) (EC 3.6.3.17), encoded by k141_25_106 or k141_29_40 or k141_41_26.
- ATP [cytosol] + H2O [cytosol] + Salmochelin-S4 [cytosol] => ADP [cytosol] + H+ [cytosol] + Phosphate [cytosol] + Salmochelin-S4 [periplasm]. Salmochelin S4 transport via ABC system periplasm, encoded by k141_8_173.
- ATP [cytosol] + H2O [cytosol] + Sulfite [periplasm] => ADP [cytosol] + H+ [cytosol] + Phosphate [cytosol] + Sulfite [cytosol]. Sulfite transport via ABC system (periplasm), encoded by k141_8_177.
- Sodium [periplasm] + Sulfate [periplasm] => Sodium [cytosol] + Sulfate [cytosol]. Sulfate transport via sodium symport, encoded by k141_16_195.
- Succinate [periplasm] <=> Succinate [cytosol]. Succinate transport via diffusion in (periplasm), encoded by k141_7_150.
- Phosphoenolpyruvate [cytosol] + Sucrose [periplasm] => Pyruvate [cytosol] + Sucrose 6-phosphate [cytosol]. Sucrose transport via PEP:Pyr  (periplasm), encoded by k141_28_31 and k141_28_32.
- D-tartrate [periplasm] <=> D-tartrate [cytosol]. D Tartrate facilitated transport periplasm, encoded by k141_36_43.
- ATP [cytosol] + H2O [cytosol] + Taurine [periplasm] => ADP [cytosol] + H+ [cytosol] + Phosphate [cytosol] + Taurine [cytosol]. Taurine transport via ABC system (periplasm) (EC 3.6.3.36), encoded by k141_25_187 or k141_29_80 or (k141_25_186 and k141_25_187 and k141_29_81).
- Thiocyanate [periplasm] <=> Thiocyanate [cytosol]. Thiocyanate transport via diffusion  periplasm to periplasm, spontaneous (no gene).
- ATP [cytosol] + H2O [cytosol] + L-Threonine [periplasm] => ADP [cytosol] + H+ [cytosol] + Phosphate [cytosol] + L-Threonine [cytosol]. L-threonine transport via ABC system (periplasm), encoded by k141_16_103 or (k141_16_103 and k141_17_37).
- 2 4 6 Trinitrotoluene [periplasm] => 2 4 6 Trinitrotoluene [cytosol]. Trinitrotoluene transport via diffusion  periplasm to cytosol  irreversible, no gene assigned.
- Toluene [periplasm] => Toluene [cytosol]. Toluene transport via diffusion, no gene assigned.
- Phosphoenolpyruvate [cytosol] + Trehalose [periplasm] => Pyruvate [cytosol] + Alpha,alpha'-Trehalose 6-phosphate [cytosol]. Trehalose transport via PEP:Pyr PTS (periplasm) (EC 2.7.1.69), encoded by k141_28_31 and k141_28_32.
- H+ [periplasm] + Tetracycline [periplasm] => H+ [cytosol] + Tetracycline [cytosol]. Tetracycline transport, no gene assigned.
- Urea [periplasm] <=> Urea [cytosol]. Urea transport via facilitate diffusion (periplasm), no gene assigned.
- ATP [cytosol] + H2O [cytosol] + L-Valine [periplasm] => ADP [cytosol] + H+ [cytosol] + Phosphate [cytosol] + L-Valine [cytosol]. L-valine transport via ABC system (periplasm), encoded by k141_16_103 or k141_17_37 or k141_43_282 or (k141_16_103 and k141_17_37).
- H+ [periplasm] + D-Xylose [periplasm] => H+ [cytosol] + D-Xylose [cytosol]. D-xylose transport in via proton symport (periplasm), encoded by k141_25_176.
- H+ [periplasm] + Potassium [periplasm] + Zinc [cytosol] => H+ [cytosol] + Potassium [cytosol] + Zinc [periplasm]. Zinc transport out via antiport (periplasm), encoded by k141_22_21.
- ATP [cytosol] + H2O [cytosol] + (2R,4S)-2-methyl-2,3,3,4-tetrahydroxytetrahydrofuran [periplasm] => ADP [cytosol] + H+ [cytosol] + (2R,4S)-2-methyl-2,3,3,4-tetrahydroxytetrahydrofuran [cytosol] + Phosphate [cytosol]. Autoinducer-2 ABC transporter, encoded by k141_43_274.
- (2R,4S)-2-methyl-2,3,3,4-tetrahydroxytetrahydrofuran [cytosol] => (2R,4S)-2-methyl-2,3,3,4-tetrahydroxytetrahydrofuran [periplasm]. Quorum signal AI-2 exporter, encoded by k141_16_147.
- ATP [cytosol] + Chromate [periplasm] + H2O [cytosol] => ADP [cytosol] + Chromate [cytosol] + H+ [cytosol] + Phosphate [cytosol]. Chromate transport via ABC system (periplasm), encoded by k141_8_177.
- Chromate [cytosol] + H+ [periplasm] => Chromate [periplasm] + H+ [cytosol]. Chromate transport out via proton antiport (cytoplasm to periplasm), no gene assigned.
- ATP [cytosol] + L-Cysteine [cytosol] + H2O [cytosol] => ADP [cytosol] + L-Cysteine [periplasm] + H+ [cytosol] + Phosphate [cytosol]. L-cysteine export via ABC system (cytoplasm to periplasm) (EC 3.6.3.21), encoded by k141_8_173.
- ATP [cytosol] + L-Cysteine [periplasm] + H2O [cytosol] => ADP [cytosol] + L-Cysteine [cytosol] + H+ [cytosol] + Phosphate [cytosol]. L-cysteine uptake via ABC system (periplasm) (EC 3.6.3.21), encoded by k141_43_282 or (k141_43_281 and k141_43_282).
- D Arabinose [periplasm] + H+ [periplasm] => D Arabinose [cytosol] + H+ [cytosol]. D-arabinose transport via proton symport (periplasm), encoded by k141_25_176.
- D Arabinose [cytosol] + H+ [periplasm] => D Arabinose [periplasm] + H+ [cytosol]. D-arabinose transport via proton antiport (periplasm), no gene assigned.
- Fe2+ [periplasm] + GTP [cytosol] + H2O [cytosol] => Fe2+ [cytosol] + GDP [cytosol] + H+ [cytosol] + Phosphate [cytosol]. Iron (II) transport via ABC system (GTP) (periplasm), encoded by k141_22_51.
- Fe2+ [cytosol] + H+ [periplasm] + Potassium [periplasm] => Fe2+ [periplasm] + H+ [cytosol] + Potassium [cytosol]. Iron(II) transport out via antiport (periplasm), encoded by k141_22_21.
- Glycine [periplasm] + Sodium [periplasm] => Glycine [cytosol] + Sodium [cytosol]. Glycine transport in via sodium symport (periplasm), encoded by k141_8_5.
- Glycine [cytosol] <=> Glycine [periplasm]. Glycine transport via facillitated diffusion, no gene assigned.
- ATP [cytosol] + Reduced glutathione [cytosol] + H2O [cytosol] => ADP [cytosol] + Reduced glutathione [periplasm] + H+ [cytosol] + Phosphate [cytosol]. Glutathione export via ABC system (cytoplasm to periplasm), encoded by k141_8_173.
- ATP [cytosol] + Reduced glutathione [periplasm] + H2O [cytosol] => ADP [cytosol] + Reduced glutathione [cytosol] + H+ [cytosol] + Phosphate [cytosol]. Reduced glutathione via ABC system (periplasm), encoded by k141_15_71 and k141_8_159 and k141_8_160.
- ATP [cytosol] + H2O [cytosol] + Protoheme [periplasm] => ADP [cytosol] + H+ [cytosol] + Protoheme [cytosol] + Phosphate [cytosol]. Protoheme transport via ABC system  periplasm to cytosol, encoded by k141_15_147 and k141_8_26.
- ATP [cytosol] + H2O [cytosol] + Protoheme [cytosol] => ADP [cytosol] + H+ [cytosol] + Protoheme [periplasm] + Phosphate [cytosol]. Protoheme transport via ABC system (periplasm) (EC 3.6.3.41), no gene assigned.
- ATP [cytosol] + H2O [cytosol] + Spermidine [periplasm] => ADP [cytosol] + H+ [cytosol] + Phosphate [cytosol] + Spermidine [cytosol]. Spermidine transport via ABC system (periplasm) (EC 3.6.3.31), encoded by k141_25_233 or k141_29_80 or k141_41_55 or k141_7_18.
- H+ [periplasm] + Spermidine [cytosol] => H+ [cytosol] + Spermidine [periplasm]. Spermidine transport out via proton antiport (periplasm), no gene assigned.